# Biosynthesis of secondary metabolites - Gasterosteus aculeatus (three-spined stickleback) (part 3 of 3)
KEGG pathway gat01110
Organism: Gasterosteus aculeatus (three-spined stickleback) (Eukaryotes > Animals > Fishes > other Teleostei)
The steps and any description are KEGG's general ones. This genome's genes are matched to them by orthology.

[Further reactions]
  Glutaryl-CoA <=> Crotonoyl-CoA. Glutaryl-CoA + Electron-transferring flavoprotein <=> Crotonoyl-CoA + Reduced electron-transferring flavoprotein + CO2 (R02488, EC 1.3.8.6). Catalysed by glutaryl-CoA dehydrogenase: gcdha (120824791), gcdhb (120828186).
  L-2-Aminoadipate 6-semialdehyde <=> N6-(L-1,3-Dicarboxypropyl)-L-lysine. N6-(L-1,3-Dicarboxypropyl)-L-lysine + NAD+ + H2O <=> L-Glutamate + L-2-Aminoadipate 6-semialdehyde + NADH + H+ (R02313, EC 1.5.1.9). Catalysed by alpha-aminoadipic semialdehyde synthase: aass (120808988).
  N6-(L-1,3-Dicarboxypropyl)-L-lysine <=> L-Lysine. N6-(L-1,3-Dicarboxypropyl)-L-lysine + NADP+ + H2O <=> L-Lysine + 2-Oxoglutarate + NADPH + H+ (R00716, EC 1.5.1.8). Catalysed by alpha-aminoadipic semialdehyde synthase: aass.
  L-2-Aminoadipate <=> L-2-Aminoadipate 6-semialdehyde. L-2-Aminoadipate 6-semialdehyde + NAD+ + H2O <=> L-2-Aminoadipate + NADH + H+ (R03102, EC 1.2.1.31). Catalysed by aldehyde dehydrogenase family 7 member A1: aldh7a1.
  L-2-Aminoadipate <=> L-2-Aminoadipate 6-semialdehyde. L-2-Aminoadipate 6-semialdehyde + NADP+ + H2O <=> L-2-Aminoadipate + NADPH + H+ (R03103, EC 1.2.1.31). Catalysed by aldehyde dehydrogenase family 7 member A1: aldh7a1.
  Cephalosporin C <=> (7R)-7-(5-Carboxy-5-oxopentanoyl)aminocephalosporinate. Cephalosporin C + H2O + Oxygen <=> (7R)-7-(5-Carboxy-5-oxopentanoyl)aminocephalosporinate + Ammonia + Hydrogen peroxide (R07400, EC 1.4.3.3). Catalysed by D-amino-acid oxidase: 120831316.
  S-Adenosyl-L-methionine <=> S-Adenosylmethioninamine. S-Adenosyl-L-methionine + H+ <=> S-Adenosylmethioninamine + CO2 (R00178, EC 4.1.1.50). Catalysed by S-adenosylmethionine decarboxylase: amd1 (120808515).
  L-Arginine <=> Urea + L-Ornithine. L-Arginine + H2O <=> L-Ornithine + Urea (R00551, EC 3.5.3.1). Catalysed by arginase: arg1 (120819614), arg2 (120832956).
  L-Arginine <=> L-Citrulline. 2 L-Arginine + 4 Oxygen + 3 NADPH + 3 H+ <=> 2 Nitric oxide + 2 L-Citrulline + 3 NADP+ + 4 H2O (R00557, EC 1.14.13.39). Catalysed by nitric-oxide synthase, brain: nos1 (120830799).
  Propanoyl-CoA <=> (S)-Methylmalonyl-CoA. ATP + Propanoyl-CoA + HCO3- <=> ADP + Orthophosphate + (S)-Methylmalonyl-CoA (R01859, EC 6.4.1.3). Catalysed by propionyl-CoA carboxylase alpha subunit: pcca (120820525); propionyl-CoA carboxylase beta subunit: pccb (120832841).
  Isocitrate <=> 2-Oxoglutarate. Isocitrate + NAD+ <=> 2-Oxoglutarate + CO2 + NADH + H+ (R00709, EC 1.1.1.41). Catalysed by isocitrate dehydrogenase (NAD+): idh3a (120808898), idh3g (120829109), 120829458, 120831382, idh3b (120834726).
  Isocitrate <=> Oxalosuccinate. Isocitrate + NADP+ <=> Oxalosuccinate + NADPH + H+ (R01899, EC 1.1.1.42). Catalysed by isocitrate dehydrogenase: 120808420, 120809001, 120812579, idh1 (120833921).
  Oxalosuccinate <=> 2-Oxoglutarate. Oxalosuccinate <=> 2-Oxoglutarate + CO2 (R00268, EC 1.1.1.42). Catalysed by isocitrate dehydrogenase: 120808420, 120809001, 120812579, idh1.
  (S)-Malate <=> Fumarate. (S)-Malate <=> Fumarate + H2O (R01082, EC 4.2.1.2). Catalysed by fumarate hydratase, class II: fh (120823808).
  D-Glucose 1-phosphate <=> alpha-D-Glucose 6-phosphate (R00959, EC 5.4.2.2). Catalysed by phosphoglucomutase: 120815966, pgm1 (120823827); phosphoglucomutase / phosphopentomutase: pgm2 (120825605).
  alpha-D-Glucose 6-phosphate <=> beta-D-Glucose 6-phosphate (R02739, EC 5.3.1.9). Catalysed by glucose-6-phosphate isomerase: gpia (120809619), gpib (120811047).
  beta-D-Glucose 6-phosphate <=> D-Glucono-1,5-lactone 6-phosphate. beta-D-Glucose 6-phosphate + NADP+ <=> D-Glucono-1,5-lactone 6-phosphate + NADPH + H+ (R02736, EC 1.1.1.363, 1.1.1.49). Catalysed by glucose-6-phosphate 1-dehydrogenase: 120829099, g6pd (120829555); hexose-6-phosphate dehydrogenase: h6pd (120834651).
  D-Glucono-1,5-lactone 6-phosphate <=> 6-Phospho-D-gluconate. D-Glucono-1,5-lactone 6-phosphate + H2O <=> 6-Phospho-D-gluconate (R02035, EC 3.1.1.31). Catalysed by 6-phosphogluconolactonase: pgls (120827191); hexose-6-phosphate dehydrogenase: h6pd.
  6-Phospho-D-gluconate <=> D-Ribulose 5-phosphate. 6-Phospho-D-gluconate + NADP+ <=> D-Ribulose 5-phosphate + CO2 + NADPH + H+ (R01528, EC 1.1.1.44). Catalysed by 6-phosphogluconate dehydrogenase: pgd (120829814).
  6-Phospho-D-gluconate <=> D-Ribulose 5-phosphate. 6-Phospho-D-gluconate + NAD+ <=> D-Ribulose 5-phosphate + CO2 + NADH + H+ (R10221, EC 1.1.1.343). Catalysed by 6-phosphogluconate dehydrogenase: pgd.
  beta-D-Glucose 6-phosphate <=> D-Glucono-1,5-lactone 6-phosphate. beta-D-Glucose 6-phosphate + NAD+ <=> D-Glucono-1,5-lactone 6-phosphate + NADH + H+ (R10907, EC 1.1.1.363). Catalysed by glucose-6-phosphate 1-dehydrogenase: 120829099, g6pd.
  alpha-D-Glucose 6-phosphate <=> beta-D-Fructose 6-phosphate (R02740, EC 5.3.1.9). Catalysed by glucose-6-phosphate isomerase: gpia, gpib.
  alpha-D-Glucose 6-phosphate <=> D-Fructose 6-phosphate (R13199, EC 5.3.1.9). Catalysed by glucose-6-phosphate isomerase: gpia, gpib.
  D-Glucose 1-phosphate <=> D-Glucose 6-phosphate (R08639, EC 5.4.2.2). Catalysed by phosphoglucomutase: 120815966, pgm1.
  D-Glucose 6-phosphate <=> D-Glucose. ATP + D-Glucose <=> ADP + D-Glucose 6-phosphate (R00299, EC 2.7.1.1, 2.7.1.2). Catalysed by hexokinase: 120821855, 120824663, hk2 (120830921), 120834924, 120834929; glucokinase: gck (120830946).
  D-Glucono-1,5-lactone <=> D-Gluconic acid. D-Glucono-1,5-lactone + H2O <=> D-Gluconic acid (R01519, EC 3.1.1.17). Catalysed by gluconolactonase: rgn (120829264).
  D-Gluconic acid <=> 6-Phospho-D-gluconate. ATP + D-Gluconic acid <=> ADP + 6-Phospho-D-gluconate (R01737, EC 2.7.1.12). Catalysed by gluconokinase: 120830713.
  D-Glucose 6-phosphate <=> D-Glucose. D-Glucose 6-phosphate + H2O <=> D-Glucose + Orthophosphate (R00303, EC 3.1.3.9). Catalysed by glucose-6-phosphatase: g6pc1a.1 (120819243), g6pc1a.2 (120819244), g6pc3 (120819708).
  D-Glucose 6-phosphate <=> D-Fructose 6-phosphate (R00771, EC 5.3.1.9). Catalysed by glucose-6-phosphate isomerase: gpia, gpib.
  D-Glucose 6-phosphate <=> 1D-myo-Inositol 3-phosphate (R07324, EC 5.5.1.4). Catalysed by myo-inositol-1-phosphate synthase: 120833303.
  1D-myo-Inositol 3-phosphate <=> myo-Inositol. 1D-myo-Inositol 3-phosphate + H2O <=> myo-Inositol + Orthophosphate (R01187, EC 3.1.3.25). Catalysed by myo-inositol-1(or 4)-monophosphatase: 120811806, 120811808, impa1 (120816630).
  Starch <=> D-Glucose 1-phosphate. Starch + Orthophosphate <=> Amylose + D-Glucose 1-phosphate (R02111, EC 2.4.1.1). Catalysed by glycogen phosphorylase: pygmb (120822182), pygma (120822908), pygl (120833354); glycogen debranching enzyme: agla (120816025).
  Starch <=> Maltose + Dextrin. Starch <=> Dextrin + Maltose (R02112, EC 3.2.1.1). Catalysed by alpha-amylase: 120816473, amy2a (120816474).
  Maltodextrin <=> Maltose. Maltodextrin + H2O <=> Maltose (R11262, EC 3.2.1.1). Catalysed by alpha-amylase: 120816473, amy2a.
  alpha,alpha-Trehalose <=> D-Glucose. alpha,alpha-Trehalose + H2O <=> 2 D-Glucose (R00010, EC 3.2.1.28). Catalysed by alpha,alpha-trehalase: treh (120828966).
  Succinate <=> Succinyl-CoA. GTP + Succinate + CoA <=> GDP + Orthophosphate + Succinyl-CoA (R00432, EC 6.2.1.4). Catalysed by succinyl-CoA synthetase alpha subunit: suclg1 (120825124); succinyl-CoA synthetase beta subunit: sucla2 (120833781), suclg2 (120835269).
  Succinate <=> Succinyl-CoA. ITP + Succinate + CoA <=> IDP + Orthophosphate + Succinyl-CoA (R00727, EC 6.2.1.4). Catalysed by succinyl-CoA synthetase alpha subunit: suclg1; succinyl-CoA synthetase beta subunit: sucla2, suclg2.
  Succinate <=> Fumarate. Quinone + Succinate <=> Hydroquinone + Fumarate (R02164, EC 1.3.5.1). Catalysed by succinate dehydrogenase (ubiquinone) flavoprotein subunit: sdha (120810253); succinate dehydrogenase (ubiquinone) iron-sulfur subunit: 120828663, sdhb (120834749); succinate dehydrogenase (ubiquinone) cytochrome b560 subunit: sdhc (120815790).
  L-Threonine <=> Glycine. L-Threonine <=> Glycine + Acetaldehyde (R00751, EC 4.1.2.48). Catalysed by threonine aldolase: 120819528, 120819529.
  L-Threonine <=> 2-Oxobutanoate. L-Threonine <=> 2-Oxobutanoate + Ammonia (R00996, EC 4.3.1.19). Catalysed by threonine dehydratase: 120821051; L-serine/L-threonine ammonia-lyase: 120830334, sdsl.
  Fe-coproporphyrin III <=> Coproporphyrin III. Fe-coproporphyrin III + 2 H+ <=> Coproporphyrin III + Fe2+ (R11329, EC 4.99.1.9). Catalysed by protoporphyrin/coproporphyrin ferrochelatase: fech.
  Aminofructose 6-phosphate <=> Iminoerythrose 4-phosphate. Aminofructose 6-phosphate + D-Ribose 5-phosphate <=> Iminoerythrose 4-phosphate + Sedoheptulose 7-phosphate (R06590, EC 2.2.1.1). Catalysed by transketolase: tktb, 120829874, 120835810.
  Cadaverine <=> 5-Aminopentanal. Cadaverine + H2O + Oxygen <=> 5-Aminopentanal + Ammonia + Hydrogen peroxide (R06740, EC 1.4.3.21). Catalysed by primary-amine oxidase: aoc2.
  AMP <=> ADP. ADP + H2O <=> AMP + Orthophosphate (R00122, EC 3.6.1.5). Catalysed by apyrase: entpd3, entpd1.
  AMP <=> ADP. ATP + AMP <=> 2 ADP (R00127, EC 2.7.4.3). Catalysed by adenylate kinase: ak7a (120808225), ak5 (120816592), ak4 (120824021), ak2 (120826171), ak1 (120831597), ak7b (120832972); adenylate kinase: ak6 (120830445); adenylate/nucleoside-diphosphate kinase: ak9.
  AMP <=> IMP. AMP + H2O <=> IMP + Ammonia (R00181, EC 3.5.4.6). Catalysed by AMP deaminase: 120808755, ampd3a (120813123), ampd2b (120829503), ampd1 (120829718), 120834877.
  IMP <=> 1-(5'-Phosphoribosyl)-5-formamido-4-imidazolecarboxamide. IMP + H2O <=> 1-(5'-Phosphoribosyl)-5-formamido-4-imidazolecarboxamide (R01127, EC 3.5.4.10). Catalysed by phosphoribosylaminoimidazolecarboxamide formyltransferase / IMP cyclohydrolase: atic (120832651).
  IMP <=> Xanthosine 5'-phosphate. IMP + NAD+ + H2O <=> Xanthosine 5'-phosphate + NADH + H+ (R01130, EC 1.1.1.205). Catalysed by IMP dehydrogenase: 120808779, 120812608, impdh1b (120817166), impdh2 (120829320).
  Xanthosine 5'-phosphate <=> Xanthine. Xanthosine 5'-phosphate + Diphosphate <=> Xanthine + 5-Phospho-alpha-D-ribose 1-diphosphate (R02142, EC 2.4.2.8). Catalysed by hypoxanthine phosphoribosyltransferase: hprt1l (120809752), hprt1 (120818270).
  Xanthosine 5'-phosphate <=> Xanthosine. Xanthosine 5'-phosphate + H2O <=> Xanthosine + Orthophosphate (R02719, EC 3.1.3.5). Catalysed by 5'-nucleotidase: 120807957, 120809249, 120819171, 120820486, nt5c2b (120825128), nt5c1aa (120825965), 120832250, 120832575, 120833177; 5'-nucleotidase: nt5e (120807721).
  Xanthosine <=> Xanthine. Xanthosine + Orthophosphate <=> Xanthine + alpha-D-Ribose 1-phosphate (R02297, EC 2.4.2.1). Catalysed by purine-nucleoside phosphorylase: pnp6 (120809371), pnp5b (120815602), pnp5a (120821266), pnp4a (120835243).
  AMP <=> ADP. Nucleoside triphosphate + AMP <=> NDP + ADP (R00333, EC 2.7.4.10). Catalysed by nucleoside-triphosphate--adenylate kinase: ak3 (120832284).
  L-Asparagine <=> L-Aspartate. L-Asparagine + H2O <=> L-Aspartate + Ammonia (R00485, EC 3.5.1.1). Catalysed by L-asparaginase / beta-aspartyl-peptidase: si:dkey-103j14.5 (120820321), asrgl1 (120820977).
  Sulfate <=> Adenylyl sulfate. ATP + Sulfate <=> Diphosphate + Adenylyl sulfate (R00529, EC 2.7.7.4). Catalysed by 3'-phosphoadenosine 5'-phosphosulfate synthase: 120820468, papss1 (120825741).
  L-Asparagine <=> L-Aspartate. ATP + L-Aspartate + L-Glutamine + H2O <=> AMP + Diphosphate + L-Asparagine + L-Glutamate (R00578, EC 6.3.5.4). Catalysed by asparagine synthase (glutamine-hydrolysing): asns (120826689).
  N-Acetylornithine <=> L-Ornithine. N-Acetylornithine + H2O <=> Acetate + L-Ornithine (R00669, EC 3.5.1.14). Catalysed by aminoacylase: 120835815.
  (S)-Lactate <=> Pyruvate. (S)-Lactate + NAD+ <=> Pyruvate + NADH + H+ (R00703, EC 1.1.1.27). Catalysed by L-lactate dehydrogenase: ldha (120808878), 120809593, 120812265, 120812839, ldhba (120818043).
  Ethanol <=> Acetaldehyde. Ethanol + NADP+ <=> Acetaldehyde + NADPH + H+ (R00746, EC 1.1.1.2). Catalysed by alcohol dehydrogenase (NADP+): akr1a1b (120823776), akr1a1a (120830134).
  Ethanol <=> Acetaldehyde. Ethanol + NAD+ <=> Acetaldehyde + NADH + H+ (R00754, EC 1.1.1.1). Catalysed by S-(hydroxymethyl)glutathione dehydrogenase / alcohol dehydrogenase: 120817577, 120817579, 120832942, 120832944.
  5-Phosphoribosylamine <=> 5-Phospho-alpha-D-ribose 1-diphosphate. 5-Phosphoribosylamine + Diphosphate + L-Glutamate <=> L-Glutamine + 5-Phospho-alpha-D-ribose 1-diphosphate + H2O (R01072, EC 2.4.2.14). Catalysed by amidophosphoribosyltransferase: ppat (120824156).
  L-Leucine <=> 4-Methyl-2-oxopentanoate. L-Leucine + 2-Oxoglutarate <=> 4-Methyl-2-oxopentanoate + L-Glutamate (R01090, EC 2.6.1.42). Catalysed by branched-chain amino acid aminotransferase: bcat1, bcat2.
  Butanoyl-CoA <=> Crotonoyl-CoA. Butanoyl-CoA + FAD <=> FADH2 + Crotonoyl-CoA (R01175, EC 1.3.3.6, 1.3.8.7). Catalysed by acyl-CoA oxidase: acox3, acox1; acyl-CoA dehydrogenase: acadm (120816640); short-chain 2-methylacyl-CoA dehydrogenase: acadsb (120819195).
  alpha-D-Glucose <=> beta-D-Glucose (R01602, EC 5.1.3.3). Catalysed by aldose 1-epimerase: galm (120820454).
  beta-D-Glucose <=> beta-D-Glucose 6-phosphate. ATP + beta-D-Glucose <=> ADP + beta-D-Glucose 6-phosphate (R01600, EC 2.7.1.1, 2.7.1.2). Catalysed by hexokinase: 120821855, 120824663, hk2, 120834924, 120834929; glucokinase: gck.
  beta-D-Glucose <=> beta-D-Glucose 6-phosphate. beta-D-Glucose + ADP <=> beta-D-Glucose 6-phosphate + AMP (R09086, EC 2.7.1.147). Catalysed by ADP-dependent glucokinase: adpgk (120809336), adpgk2 (120831602).
  alpha-D-Glucose <=> alpha-D-Glucose 6-phosphate. ATP + alpha-D-Glucose <=> ADP + alpha-D-Glucose 6-phosphate (R01786, EC 2.7.1.1, 2.7.1.2). Catalysed by hexokinase: 120821855, 120824663, hk2, 120834924, 120834929; glucokinase: gck.
  (S)-3-Hydroxybutanoyl-CoA <=> Acetoacetyl-CoA. (S)-3-Hydroxybutanoyl-CoA + NAD+ <=> Acetoacetyl-CoA + NADH + H+ (R01975, EC 1.1.1.35). Catalysed by 3-hydroxyacyl-CoA dehydrogenase: hadh (120825745); enoyl-CoA hydratase / 3-hydroxyacyl-CoA dehydrogenase / 3,2-trans-enoyl-CoA isomerase: ehhadh (120833480).
  2-Hexaprenyl-3-methyl-5-hydroxy-6-methoxy-1,4-benzoquinone <=> Ubiquinone-6. 2-Hexaprenyl-3-methyl-5-hydroxy-6-methoxy-1,4-benzoquinone + S-Adenosyl-L-methionine <=> Ubiquinone-6 + S-Adenosyl-L-homocysteine (R02175, EC 2.1.1.64). Catalysed by polyprenyldihydroxybenzoate methyltransferase / 3-demethylubiquinol 3-O-methyltransferase: coq3.
  Bilirubin <=> Bilirubin beta-diglucuronide. 2 UDP-glucuronate + Bilirubin <=> 2 UDP + Bilirubin beta-diglucuronide (R02389, EC 2.4.1.17). Catalysed by glucuronosyltransferase: 120808586, 120810740, 120816255, 120819012, 120822215, 120822216, ugt5d1 (120822381), 120830157, 120830378, 120833860, 120833874, 120833886.
  Bilirubin beta-diglucuronide <=> D-Urobilinogen. Bilirubin beta-diglucuronide + 2 H2O + 3 Reduced acceptor <=> D-Urobilinogen + 2 D-Glucuronate + 3 Acceptor (R04979, EC 3.2.1.31). Catalysed by beta-glucuronidase: gusb (120821344).
  Bilirubin <=> Biliverdin. Bilirubin + NAD+ <=> Biliverdin + NADH + H+ (R02391, EC 1.3.1.24). Catalysed by biliverdin reductase: blvra (120816012); biliverdin reductase / flavin reductase: blvrb (120829425).
  Bilirubin <=> Biliverdin. Bilirubin + NADP+ <=> Biliverdin + NADPH + H+ (R02393, EC 1.3.1.24). Catalysed by biliverdin reductase: blvra; biliverdin reductase / flavin reductase: blvrb.
  Prunasin <=> Mandelonitrile. Prunasin + H2O <=> Mandelonitrile + D-Glucose (R02558, EC 3.2.1.21). Catalysed by beta-glucosidase: gba3.
  Long-chain acyl-CoA <=> Long-chain fatty acid. Long-chain acyl-CoA + H2O <=> Long-chain fatty acid + CoA (R09450, EC 3.1.2.2). Catalysed by acyl-coenzyme A thioesterase 1/2/4: acot20 (120807715), 120809805, 120814427, 120815719, 120815720, 120815721, 120815722, 120815723, 120815724, 120815726, 120815727, 120816355, 120816632, 120816633, 120818895; acyl-coenzyme A thioesterase THEM4: them4 (120810648); acyl-coenzyme A thioesterase 7: acot7 (120829582).
  Long-chain acyl-CoA <=> Long-chain alcohol. Long-chain acyl-CoA + 2 NADPH + 2 H+ <=> Long-chain alcohol + 2 NADP+ + CoA (R10104, EC 1.2.1.84). Catalysed by alcohol-forming fatty acyl-CoA reductase: far1 (120808980).
  Prunasin <=> Amygdalin. Prunasin + D-Glucose <=> Amygdalin + H2O (R02985, EC 3.2.1.21). Catalysed by beta-glucosidase: gba3.
  (S)-3-Hydroxybutanoyl-CoA <=> Crotonoyl-CoA. (S)-3-Hydroxybutanoyl-CoA <=> Crotonoyl-CoA + H2O (R03026, EC 4.2.1.17). Catalysed by enoyl-CoA hydratase: echs1 (120820264); enoyl-CoA hydratase / 3-hydroxyacyl-CoA dehydrogenase / 3,2-trans-enoyl-CoA isomerase: ehhadh; enoyl-CoA hydratase / long-chain 3-hydroxyacyl-CoA dehydrogenase: hadhab (120833269).
  (S)-2-Methylbutanoyl-CoA <=> 2-Methylbut-2-enoyl-CoA. (S)-2-Methylbutanoyl-CoA + Acceptor <=> 2-Methylbut-2-enoyl-CoA + Reduced acceptor (R03172, EC 1.3.8.5, 1.3.8.7). Catalysed by acyl-CoA dehydrogenase: acadm; short-chain 2-methylacyl-CoA dehydrogenase: acadsb.
  Links (S)-2-Methylbutanoyl-CoA and CoA. (S)-2-Methylbutanoyl-CoA + Enzyme N6-(dihydrolipoyl)lysine <=> CoA + [Dihydrolipoyllysine-residue (2-methylpropanoyl)transferase] S-(2-methylbutanoyl)dihydrolipoyllysine (R03174, EC 2.3.1.168). Catalysed by 2-oxoisovalerate dehydrogenase E2 component (dihydrolipoyl transacylase): dbt (120823411).
  Lathosterol <=> 5alpha-Cholest-8-en-3beta-ol (R03353, EC 5.3.3.5). Catalysed by cholestenol Delta-isomerase: 120829772.
  Calcidiol <=> Vitamin D3. Calcidiol + [Oxidized NADPH---hemoprotein reductase] + H2O <=> Vitamin D3 + [Reduced NADPH---hemoprotein reductase] + Oxygen (R03611, EC 1.14.14.24). Catalysed by vitamin D 25-hydroxylase: 120807653.
  5-Phosphoribosylamine <=> 5'-Phosphoribosylglycinamide. ATP + 5-Phosphoribosylamine + Glycine <=> ADP + Orthophosphate + 5'-Phosphoribosylglycinamide (R04144, EC 6.3.4.13). Catalysed by phosphoribosylamine--glycine ligase / phosphoribosylglycinamide formyltransferase / phosphoribosylformylglycinamidine cyclo-ligase: 120816512, 120824714.
  5'-Phosphoribosylglycinamide <=> 5'-Phosphoribosyl-N-formylglycinamide. 10-Formyltetrahydrofolate + 5'-Phosphoribosylglycinamide <=> Tetrahydrofolate + 5'-Phosphoribosyl-N-formylglycinamide (R04325, EC 2.1.2.2). Catalysed by phosphoribosylamine--glycine ligase / phosphoribosylglycinamide formyltransferase / phosphoribosylformylglycinamidine cyclo-ligase: 120816512, 120824714.
  2-(Formamido)-N1-(5'-phosphoribosyl)acetamidine <=> Aminoimidazole ribotide. ATP + 2-(Formamido)-N1-(5'-phosphoribosyl)acetamidine <=> ADP + Orthophosphate + Aminoimidazole ribotide (R04208, EC 6.3.3.1). Catalysed by phosphoribosylamine--glycine ligase / phosphoribosylglycinamide formyltransferase / phosphoribosylformylglycinamidine cyclo-ligase: 120816512, 120824714.
  1-(5-Phospho-D-ribosyl)-5-amino-4-imidazolecarboxylate <=> Aminoimidazole ribotide. 1-(5-Phospho-D-ribosyl)-5-amino-4-imidazolecarboxylate <=> Aminoimidazole ribotide + CO2 (R04209, EC 4.1.1.21). Catalysed by phosphoribosylaminoimidazole carboxylase / phosphoribosylaminoimidazole-succinocarboxamide synthase: paics (120824171).
  1-(5-Phospho-D-ribosyl)-5-amino-4-imidazolecarboxylate <=> 1-(5'-Phosphoribosyl)-5-amino-4-(N-succinocarboxamide)-imidazole. ATP + 1-(5-Phospho-D-ribosyl)-5-amino-4-imidazolecarboxylate + L-Aspartate <=> ADP + Orthophosphate + 1-(5'-Phosphoribosyl)-5-amino-4-(N-succinocarboxamide)-imidazole (R04591, EC 6.3.2.6). Catalysed by phosphoribosylaminoimidazole carboxylase / phosphoribosylaminoimidazole-succinocarboxamide synthase: paics.
  1-(5'-Phosphoribosyl)-5-amino-4-(N-succinocarboxamide)-imidazole <=> 1-(5'-Phosphoribosyl)-5-amino-4-imidazolecarboxamide. 1-(5'-Phosphoribosyl)-5-amino-4-(N-succinocarboxamide)-imidazole <=> Fumarate + 1-(5'-Phosphoribosyl)-5-amino-4-imidazolecarboxamide (R04559, EC 4.3.2.2). Catalysed by adenylosuccinate lyase: adsl (120828215).
  1-(5'-Phosphoribosyl)-5-amino-4-imidazolecarboxamide <=> 1-(5'-Phosphoribosyl)-5-formamido-4-imidazolecarboxamide. 10-Formyltetrahydrofolate + 1-(5'-Phosphoribosyl)-5-amino-4-imidazolecarboxamide <=> Tetrahydrofolate + 1-(5'-Phosphoribosyl)-5-formamido-4-imidazolecarboxamide (R04560, EC 2.1.2.3). Catalysed by phosphoribosylaminoimidazolecarboxamide formyltransferase / IMP cyclohydrolase: atic.
  (2S,3S)-3-Hydroxy-2-methylbutanoyl-CoA <=> 2-Methylacetoacetyl-CoA. (2S,3S)-3-Hydroxy-2-methylbutanoyl-CoA + NAD+ <=> 2-Methylacetoacetyl-CoA + NADH + H+ (R04203, EC 1.1.1.178, 1.1.1.35). Catalysed by 3-hydroxyacyl-CoA dehydrogenase: hadh; enoyl-CoA hydratase / 3-hydroxyacyl-CoA dehydrogenase / 3,2-trans-enoyl-CoA isomerase: ehhadh; 3-hydroxyacyl-CoA dehydrogenase / 3-hydroxy-2-methylbutyryl-CoA dehydrogenase: hsd17b10 (120829460).
  (2S,3S)-3-Hydroxy-2-methylbutanoyl-CoA <=> 2-Methylbut-2-enoyl-CoA. (2S,3S)-3-Hydroxy-2-methylbutanoyl-CoA <=> 2-Methylbut-2-enoyl-CoA + H2O (R04204, EC 4.2.1.17). Catalysed by enoyl-CoA hydratase: echs1; enoyl-CoA hydratase / 3-hydroxyacyl-CoA dehydrogenase / 3,2-trans-enoyl-CoA isomerase: ehhadh; enoyl-CoA hydratase / long-chain 3-hydroxyacyl-CoA dehydrogenase: hadhab.
  Lathosterol <=> 7-Dehydrocholesterol. Lathosterol + 2 Ferrocytochrome b5 + Oxygen + 2 H+ <=> 7-Dehydrocholesterol + 2 Ferricytochrome b5 + 2 H2O (R07215, EC 1.14.19.20). Catalysed by Delta7-sterol 5-desaturase: 120809680, 120822803.
  1,7-Dimethylxanthine <=> 5-Acetylamino-6-formylamino-3-methyluracil (R07940, EC 2.3.1.5). Catalysed by arylamine N-acetyltransferase: 120812918, 120834089.
  1,7-Dimethylxanthine <=> 1,7-Dimethyluric acid. 1,7-Dimethylxanthine + Oxygen + H2O <=> 1,7-Dimethyluric acid + Hydrogen peroxide (R07977, EC 1.17.3.2). Catalysed by xanthine dehydrogenase/oxidase: 120817414.
  alpha-D-Glucose <=> alpha-D-Glucose 6-phosphate. alpha-D-Glucose + ADP <=> alpha-D-Glucose 6-phosphate + AMP (R09085, EC 2.7.1.147). Catalysed by ADP-dependent glucokinase: adpgk, adpgk2.
  Very-long-chain (3R)-3-hydroxyacyl-CoA <=> Very-long-chain 3-oxoacyl-CoA. Very-long-chain (3R)-3-hydroxyacyl-CoA + NADP+ <=> Very-long-chain 3-oxoacyl-CoA + NADPH + H+ (R10826, EC 1.1.1.330). Catalysed by 17beta-estradiol 17-dehydrogenase / very-long-chain 3-oxoacyl-CoA reductase: hsd17b12a (120809367), hsd17b12b (120810802), 120812780, hsd20b2 (120821946).
  Very-long-chain (3R)-3-hydroxyacyl-CoA <=> Very-long-chain trans-2,3-dehydroacyl-CoA. Very-long-chain (3R)-3-hydroxyacyl-CoA <=> Very-long-chain trans-2,3-dehydroacyl-CoA + H2O (R10827, EC 4.2.1.134). Catalysed by very-long-chain (3R)-3-hydroxyacyl-CoA dehydratase: hacd3 (120809165), 120811006, hacd1 (120811603), hacd4 (120821491), hacd2 (120833975).
  Very-long-chain trans-2,3-dehydroacyl-CoA <=> Very-long-chain acyl-CoA. Very-long-chain acyl-CoA + NADP+ <=> Very-long-chain trans-2,3-dehydroacyl-CoA + NADPH + H+ (R10828, EC 1.3.1.93). Catalysed by very-long-chain enoyl-CoA reductase: 120811678, tecrb (120825752), tecra (120827143).
  UDP-glucose <=> D-Glucose 1-phosphate. UDP-glucose + H2O <=> UMP + D-Glucose 1-phosphate (R00287, EC 3.6.1.9). Catalysed by ectonucleotide pyrophosphatase/phosphodiesterase family member 1/3: enpp1 (120808179), 120826804.
  UDP-glucose <=> D-Glucose 1-phosphate. UTP + D-Glucose 1-phosphate <=> Diphosphate + UDP-glucose (R00289, EC 2.7.7.9). Catalysed by UTP--glucose-1-phosphate uridylyltransferase: 120815451, 120825090.
  UDP-glucose <=> Amylose. UDP-glucose + Amylose <=> UDP + Amylose (R00292, EC 2.4.1.11). Catalysed by glycogen synthase: gys1 (120827236); glycogenin: gyg1b (120811326), gyg2 (120818332), gyg1a (120832923).
  D-Fructose <=> D-Fructose 6-phosphate. ATP + D-Fructose <=> ADP + D-Fructose 6-phosphate (R00760, EC 2.7.1.1). Catalysed by hexokinase: 120821855, 120824663, hk2, 120834924, 120834929.
  Sucrose <=> D-Fructose. Sucrose + H2O <=> D-Fructose + D-Glucose (R00801, EC 3.2.1.20). Catalysed by maltase-glucoamylase: si (120825523); lysosomal alpha-glucosidase: gaa2 (120825631), gaa (120827845); neutral alpha-glucosidase C: ganc (120833192).
  (S)-3-Methyl-2-oxopentanoic acid + Enzyme N6-(lipoyl)lysine <=> [Dihydrolipoyllysine-residue (2-methylpropanoyl)transferase] S-(2-methylbutanoyl)dihydrolipoyllysine + CO2 (R04225, EC 1.2.4.4). Catalysed by 2-oxoisovalerate dehydrogenase E1 component subunit alpha: bckdha (120819376); 2-oxoisovalerate dehydrogenase E1 component subunit beta: bckdhb (120810771).
  Episterol + 2 Ferrocytochrome b5 + Oxygen + 2 H+ <=> 5,7,24(28)-Ergostatrienol + 2 Ferricytochrome b5 + 2 H2O (R07505). Catalysed by Delta7-sterol 5-desaturase: 120809680, 120822803.
  Enzyme N6-(dihydrolipoyl)lysine + NAD+ <=> Enzyme N6-(lipoyl)lysine + NADH + H+ (R07618, EC 1.8.1.4). Catalysed by dihydrolipoyl dehydrogenase: dldh.

[Other genes on the map]
  pdhx (120809398): dihydrolipoamide dehydrogenase-binding protein of pyruvate dehydrogenase complex [K13997]
  bpnt2 (120815733): inositol monophosphatase 3 [K15759; EC 3.1.3.7]

[Modules complete in this genome]
  C10-C20 isoprenoid biosynthesis, non-plant eukaryotes (M00367)
  C5 isoprenoid biosynthesis, mevalonate pathway (M00095)
  Heme biosynthesis, animals and fungi, glycine => heme (M00868)
